Pathway: Valine, leucine and isoleucine biosynthesis - Halomicrobium mukohataei JP60
KEGG pathway halz00290
Organism: Halomicrobium mukohataei JP60 (Prokaryotes > Archaea > Methanobacteriota > Halomicrobium)
Derived from the reference map by orthology, which does not show that the pathway is active here.
Class: Metabolism > Amino acid metabolism

## Valine/isoleucine biosynthesis, pyruvate => valine / 2-oxobutanoate => isoleucine (module M00019, complete in this genome)
Step 1: Pyruvate => (S)-2-Acetolactate. (S)-2-Acetolactate + CO2 <=> 2 Pyruvate (R00226, EC 2.2.1.6). Catalysed by acetolactate synthase I/II/III large subunit: ilvB (E5139_00550), E5139_04910; acetolactate synthase I/III small subunit: ilvN (E5139_00555).
Step 2: (S)-2-Acetolactate <=> 3-Hydroxy-3-methyl-2-oxobutanoic acid (R05071, EC 1.1.1.86). Catalysed by ketol-acid reductoisomerase: ilvC (E5139_00560).
Step 3: 3-Hydroxy-3-methyl-2-oxobutanoic acid <=> (R)-2,3-Dihydroxy-3-methylbutanoate. (R)-2,3-Dihydroxy-3-methylbutanoate + NADP+ <=> 3-Hydroxy-3-methyl-2-oxobutanoic acid + NADPH + H+ (R04440, EC 1.1.1.86). Catalysed by ketol-acid reductoisomerase: ilvC.
Alternative to steps 2-3: (S)-2-Acetolactate => (R)-2,3-Dihydroxy-3-methylbutanoate. (R)-2,3-Dihydroxy-3-methylbutanoate + NADP+ <=> (S)-2-Acetolactate + NADPH + H+ (R04439, EC 1.1.1.86). Catalysed by ketol-acid reductoisomerase: ilvC.
Step 4: (R)-2,3-Dihydroxy-3-methylbutanoate => 3-Methyl-2-oxobutanoic acid. (R)-2,3-Dihydroxy-3-methylbutanoate <=> 3-Methyl-2-oxobutanoic acid + H2O (R04441, EC 4.2.1.9). Catalysed by dihydroxy-acid dehydratase: ilvD (E5139_09895).
Step 5: 3-Methyl-2-oxobutanoic acid => L-Valine. L-Valine + 2-Oxoglutarate <=> 3-Methyl-2-oxobutanoic acid + L-Glutamate (R01214, EC 2.6.1.42). Catalysed by branched-chain amino acid aminotransferase: E5139_01920, E5139_08720.
Step 6: New starting compound: 2-Oxobutanoate => (S)-2-Aceto-2-hydroxybutanoate. Pyruvate + 2-Oxobutanoate <=> (S)-2-Aceto-2-hydroxybutanoate + CO2 (R08648, EC 2.2.1.6). Catalysed by acetolactate synthase I/II/III large subunit: ilvB, E5139_04910; acetolactate synthase I/III small subunit: ilvN.
Step 7: (S)-2-Aceto-2-hydroxybutanoate <=> (R)-3-Hydroxy-3-methyl-2-oxopentanoate (R05069, EC 1.1.1.86). Catalysed by ketol-acid reductoisomerase: ilvC.
Step 8: (R)-3-Hydroxy-3-methyl-2-oxopentanoate <=> (R)-2,3-Dihydroxy-3-methylpentanoate. (R)-2,3-Dihydroxy-3-methylpentanoate + NADP+ <=> (R)-3-Hydroxy-3-methyl-2-oxopentanoate + NADPH + H+ (R05068, EC 1.1.1.86). Catalysed by ketol-acid reductoisomerase: ilvC.
Step 9: (R)-2,3-Dihydroxy-3-methylpentanoate => (S)-3-Methyl-2-oxopentanoic acid. (R)-2,3-Dihydroxy-3-methylpentanoate <=> (S)-3-Methyl-2-oxopentanoic acid + H2O (R05070, EC 4.2.1.9). Catalysed by dihydroxy-acid dehydratase: ilvD.
Step 10: (S)-3-Methyl-2-oxopentanoic acid => L-Isoleucine. L-Isoleucine + 2-Oxoglutarate <=> (S)-3-Methyl-2-oxopentanoic acid + L-Glutamate (R02199, EC 2.6.1.42). Catalysed by branched-chain amino acid aminotransferase: E5139_01920, E5139_08720.

## Isoleucine biosynthesis, pyruvate => 2-oxobutanoate (module M00535, complete in this genome)
Step 1: Pyruvate => (R)-2-Methylmalate. Acetyl-CoA + Pyruvate + H2O <=> (R)-2-Methylmalate + CoA (R07399, EC 2.3.3.21). Catalysed by (R)-citramalate synthase: E5139_03450.
Step 2: (R)-2-Methylmalate => 2-Methylmaleate. (R)-2-Methylmalate <=> 2-Methylmaleate + H2O (R03896, EC 4.2.1.35). Catalysed by 3-isopropylmalate/(R)-2-methylmalate dehydratase large subunit: leuC (E5139_00570); 3-isopropylmalate/(R)-2-methylmalate dehydratase small subunit: leuD (E5139_00575).
Step 3: 2-Methylmaleate => D-erythro-3-Methylmalate. 2-Methylmaleate + H2O <=> D-erythro-3-Methylmalate (R03898, EC 4.2.1.35). Catalysed by 3-isopropylmalate/(R)-2-methylmalate dehydratase large subunit: leuC; 3-isopropylmalate/(R)-2-methylmalate dehydratase small subunit: leuD.
Step 4: D-erythro-3-Methylmalate => 2-Oxobutanoate. 2-Oxobutanoate + CO2 + NADH + H+ <=> D-erythro-3-Methylmalate + NAD+ (R00994, EC 1.1.1.85). Catalysed by 3-isopropylmalate dehydrogenase: E5139_00585.

## Leucine biosynthesis, 2-oxoisovalerate => 2-oxoisocaproate (module M00432, complete in this genome)
Step 1: 3-Methyl-2-oxobutanoic acid + Acetyl-CoA => alpha-Isopropylmalate. alpha-Isopropylmalate + CoA <=> Acetyl-CoA + 3-Methyl-2-oxobutanoic acid + H2O (R01213, EC 2.3.3.13). Catalysed by 2-isopropylmalate synthase: E5139_00545.
Step 2: alpha-Isopropylmalate <=> (2R,3S)-3-Isopropylmalate. alpha-Isopropylmalate <=> 2-Isopropylmaleate + H2O (R03968, EC 4.2.1.33). Catalysed by 3-isopropylmalate/(R)-2-methylmalate dehydratase large subunit: leuC; 3-isopropylmalate/(R)-2-methylmalate dehydratase small subunit: leuD. Then: (2R,3S)-3-Isopropylmalate <=> 2-Isopropylmaleate + H2O (R04001, EC 4.2.1.33). Catalysed by 3-isopropylmalate/(R)-2-methylmalate dehydratase large subunit: leuC; 3-isopropylmalate/(R)-2-methylmalate dehydratase small subunit: leuD.
Step 3: (2R,3S)-3-Isopropylmalate => 4-Methyl-2-oxopentanoate. (2R,3S)-3-Isopropylmalate + NAD+ <=> (2S)-2-Isopropyl-3-oxosuccinate + NADH + H+ (R04426, EC 1.1.1.85). Catalysed by 3-isopropylmalate dehydrogenase: E5139_00585. Then: 4-Methyl-2-oxopentanoate + CO2 <=> (2S)-2-Isopropyl-3-oxosuccinate (R01652). Non-enzymatic.

## Further reactions
L-Threonine => 2-Oxobutanoate. L-Threonine <=> 2-Oxobutanoate + Ammonia (R00996, EC 4.3.1.19). Catalysed by threonine dehydratase: E5139_07345, E5139_16080.
L-Leucine <=> 4-Methyl-2-oxopentanoate. L-Leucine + 2-Oxoglutarate <=> 4-Methyl-2-oxopentanoate + L-Glutamate (R01090, EC 2.6.1.42). Catalysed by branched-chain amino acid aminotransferase: E5139_01920, E5139_08720.

## Modules complete in this genome
Valine/isoleucine biosynthesis, pyruvate => valine / 2-oxobutanoate => isoleucine (M00019)
Isoleucine biosynthesis, pyruvate => 2-oxobutanoate (M00535)
Isoleucine biosynthesis, threonine => 2-oxobutanoate => isoleucine (M00570)
Leucine biosynthesis, 2-oxoisovalerate => 2-oxoisocaproate (M00432)
